One subsystem of blankName (saracardoso/Metabolic_Models), a genome-scale metabolic model of Homo sapiens: 38 reactions and 9 genes.

reaction | equation | compartment | EC | gene rule | PMID
MAR03326 | hexacosenoyl-CoA + O2 → H2O2 + trans,cis-2,17-hexacosadienoyl-CoA | peroxisome | 1.3.3.6 | ACOX3 or ACOX1 | -
MAR03327 | H2O + trans,cis-2,17-hexacosadienoyl-CoA → 3(S)-hydroxy-hexacosenoyl-CoA | peroxisome | 4.2.1.17 | HADHA and EHHADH and ECI1 and ECI2 | -
MAR03328 | 3(S)-hydroxy-hexacosenoyl-CoA + NAD+ → 3-oxo-hexacosenoyl-CoA + H+ + NADH | peroxisome | 1.1.1.35, 1.1.1.211 | ACAA1 and EHHADH and HSD17B4 | -
MAR03329 | 3-oxo-hexacosenoyl-CoA + CoA → (15Z)-tetracosenoyl-CoA + acetyl-CoA | peroxisome | 2.3.1.16 | ACAA1 and MYO5B | -
MAR03330 | (15Z)-tetracosenoyl-CoA + O2 → H2O2 + trans,cis-2,15-tetracosadienoyl-CoA | peroxisome | 1.3.3.6 | ACOX3 or ACOX1 | -
MAR03331 | H2O + trans,cis-2,15-tetracosadienoyl-CoA → 3(S)-hydroxy-cis-15-tetracosaenoyl-CoA | peroxisome | 4.2.1.17 | HADHA and EHHADH and ECI1 and ECI2 | -
MAR03332 | 3(S)-hydroxy-cis-15-tetracosaenoyl-CoA + NAD+ → 3-oxo-cis-15-tetracosaenoyl-CoA + H+ + NADH | peroxisome | 1.1.1.35, 1.1.1.211 | ACAA1 and EHHADH and HSD17B4 | -
MAR03333 | 3-oxo-cis-15-tetracosaenoyl-CoA + CoA → (13Z)-docosenoyl-CoA + acetyl-CoA | peroxisome | 2.3.1.16 | ACAA1 and MYO5B | -
MAR03334 | (13Z)-docosenoyl-CoA + O2 → H2O2 + trans,cis-2,13-docosadienoyl-CoA | peroxisome | 1.3.3.6 | ACOX3 or ACOX1 | -
MAR03335 | H2O + trans,cis-2,13-docosadienoyl-CoA → 3(S)-hydroxy-13-cis-docosenoyl-CoA | peroxisome | 4.2.1.17 | HADHA and EHHADH and ECI1 and ECI2 | -
MAR03336 | 3(S)-hydroxy-13-cis-docosenoyl-CoA + NAD+ → 3-oxo-13cis-docosenoyl-CoA + H+ + NADH | peroxisome | 1.1.1.35, 1.1.1.211 | ACAA1 and EHHADH and HSD17B4 | -
MAR03337 | 3-oxo-13cis-docosenoyl-CoA + CoA → (11Z)-eicosenoyl-CoA + acetyl-CoA | peroxisome | 2.3.1.16 | ACAA1 and MYO5B | -
MAR03338 | (11Z)-eicosenoyl-CoA + O2 → H2O2 + trans,cis-2,11-eicosadienoyl-CoA | peroxisome | 1.3.3.6 | ACOX3 or ACOX1 | -
MAR03339 | H2O + trans,cis-2,11-eicosadienoyl-CoA → 3(S)-hydroxy-11-cis-eicosenoyl-CoA | peroxisome | 4.2.1.17 | HADHA and EHHADH and ECI1 and ECI2 | -
MAR03340 | 3(S)-hydroxy-11-cis-eicosenoyl-CoA + NAD+ → 3-oxo-11-cis-eicosenoyl-CoA + H+ + NADH | peroxisome | 1.1.1.35, 1.1.1.211 | ACAA1 and EHHADH and HSD17B4 | -
MAR03341 | 3-oxo-11-cis-eicosenoyl-CoA + CoA → acetyl-CoA + oleoyl-CoA | peroxisome | 2.3.1.16 | ACAA1 and MYO5B | -
MAR03342 | O2 + oleoyl-CoA → H2O2 + trans,cis-octadeca-2,9-dienoyl-CoA | peroxisome | 1.3.3.6 | ACOX3 or ACOX1 | -
MAR03343 | H2O + trans,cis-octadeca-2,9-dienoyl-CoA → (S)-3-hydroxyoleyleoyl-CoA | peroxisome | 4.2.1.17 | HADHA and EHHADH and ECI1 and ECI2 | -
MAR03344 | (S)-3-hydroxyoleyleoyl-CoA + NAD+ → 3-oxooleoyl-CoA + H+ + NADH | peroxisome | 1.1.1.35, 1.1.1.211 | ACAA1 and EHHADH and HSD17B4 | -
MAR03345 | 3-oxooleoyl-CoA + CoA → 7-hexadecenoyl-CoA + acetyl-CoA | peroxisome | 2.3.1.16 | ACAA1 and MYO5B | -
MAR03346 | 7-hexadecenoyl-CoA + O2 → H2O2 + trans,cis-hexadeca-2,7-dienoyl-CoA | peroxisome | 1.3.3.6 | ACOX3 or ACOX1 | 1047780, 8973539, 11135616
MAR03347 | H2O + trans,cis-hexadeca-2,7-dienoyl-CoA → (S)-3-hydroxy-7-hexadecenoyl-CoA | peroxisome | 4.2.1.17 | HADHA and EHHADH and ECI1 and ECI2 | 9920399, 10407780, 9568246, 7923814
MAR03348 | (S)-3-hydroxy-7-hexadecenoyl-CoA + NAD+ → 3-oxo-7-hexadecenoyl-CoA + H+ + NADH | peroxisome | 1.1.1.35, 1.1.1.211 | ACAA1 and EHHADH and HSD17B4 | 7923814, 8319713, 11427448, 9920399
MAR03349 | 3-oxo-7-hexadecenoyl-CoA + CoA → 5-tetradecenoyl-CoA + acetyl-CoA | peroxisome | 2.3.1.16 | ACAA1 and MYO5B | 7923814, 9920399, 9568246
MAR03350 | 5-tetradecenoyl-CoA + O2 → H2O2 + trans,cis-myristo-2,5-dienoyl-CoA | peroxisome | 1.3.3.6 | ACOX3 or ACOX1 | 1047780, 8973539, 11135616
MAR03351 | H2O + trans,cis-myristo-2,5-dienoyl-CoA → cis-(3S)-hydroxytetradec-5-enoyl-CoA | peroxisome | 4.2.1.17 | HADHA and EHHADH and ECI1 and ECI2 | 9568246, 7923814, 9920399, 10407780
MAR03352 | cis-(3S)-hydroxytetradec-5-enoyl-CoA + NAD+ → 3-oxomyrist-5-enoyl-CoA + H+ + NADH | peroxisome | 1.1.1.35, 1.1.1.211 | ACAA1 and EHHADH and HSD17B4 | 8319713, 11427448, 9920399, 7923814
MAR03353 | 3-oxomyrist-5-enoyl-CoA + CoA → (3Z)-dodecenoyl-CoA + acetyl-CoA | peroxisome | 2.3.1.16 | ACAA1 and MYO5B | 9920399, 9568246, 7923814
MAR03355 | (2E)-dodecenoyl-CoA ⇌ (3Z)-dodecenoyl-CoA | peroxisome | 5.3.3.8 | HADHA and EHHADH and ECI1 and ECI2 | 8486162
MAR03364 | O2 + palmitoleoyl-CoA → H2O2 + trans,cis-hexadeca-2,9-dienoyl-CoA | peroxisome | 1.3.3.6 | ACOX3 or ACOX1 | 1047780, 8973539, 11135616
MAR03365 | H2O + trans,cis-hexadeca-2,9-dienoyl-CoA → (S)-3-hydroxypalmitoleoyl-CoA | peroxisome | 4.2.1.17 | HADHA and EHHADH and ECI1 and ECI2 | 9920399, 10407780, 9568246, 7923814
MAR03367 | (S)-3-hydroxypalmitoleoyl-CoA + NAD+ → 3-oxopalmitoleoyl-CoA + H+ + NADH | peroxisome | 1.1.1.35, 1.1.1.211 | ACAA1 and EHHADH and HSD17B4 | 7923814, 8319713, 11427448, 9920399
MAR03368 | 3-oxopalmitoleoyl-CoA + CoA → (7Z)-tetradecenoyl-CoA + acetyl-CoA | peroxisome | 2.3.1.16 | ACAA1 and MYO5B | 7923814, 9920399, 9568246
MAR03369 | (7Z)-tetradecenoyl-CoA + O2 → H2O2 + trans,cis-myristo-2,7-dienoyl-CoA | peroxisome | 1.3.3.6 | ACOX3 or ACOX1 | 1047780, 8973539, 11135616
MAR03370 | H2O + trans,cis-myristo-2,7-dienoyl-CoA → cis-(3S)-hydroxytetradec-7-enoyl-CoA | peroxisome | 4.2.1.17 | HADHA and EHHADH and ECI1 and ECI2 | 9568246, 7923814, 9920399, 10407780
MAR03372 | cis-(3S)-hydroxytetradec-7-enoyl-CoA + NAD+ → 3-oxomyrist-7-enoyl-CoA + H+ + NADH | peroxisome | 1.1.1.35, 1.1.1.211 | ACAA1 and EHHADH and HSD17B4 | 8319713, 11427448, 9920399, 7923814
MAR03373 | 3-oxomyrist-7-enoyl-CoA + CoA → (5Z)-dodecenoyl-CoA + acetyl-CoA | peroxisome | 2.3.1.16 | ACAA1 and MYO5B | 9920399, 9568246, 7923814
MAR03375 | (2E)-dodecenoyl-CoA ⇌ (5Z)-dodecenoyl-CoA | peroxisome | 5.3.3.8 | HADHA and EHHADH and ECI1 and ECI2 | -

Genes: ACOX3, ACOX1, HADHA, EHHADH, ECI1, ECI2, ACAA1, HSD17B4, MYO5B

Subsystem: Beta oxidation of unsaturated fatty acids (n-9) (peroxisomal)